Exported by metabolic package - OptFlux Project (Fxe/biomodels): Cysteine Metabolism
Organism: an organism or community that the file does not name
3 reactions.
The model file names no subsystems; reactions are grouped by the subsystem or pathway that their identifiers have in BiGG, VMH, KEGG or MetaCyc, so a group may be only a fragment of its pathway.

- H2O_H2O + Cys-Gly_C5H10N2O3S -> L-Cysteine_C3H7NO2S + Glycine_C2H5NO2 in the cytosol. Alanyl aminopeptidase (cys-gly) (EC 3.4.11.1, 3.4.11.2, 3.4.11.23), no gene assigned.
- L-Serine_C3H7NO3 + Acetyl-CoA_C23H38N7O17P3S <-> Coenzyme A_C21H36N7O16P3S + O-Acetyl-L-serine_C5H9NO4 in the cytosol. Serine O-acetyltransferase (EC 2.3.1.30), no gene assigned.
- Hydrogen sulfide_H2S + O-Acetyl-L-serine_C5H9NO4 -> H+ + Acetate_C2H4O2 + L-Cysteine_C3H7NO2S in the cytosol. Cysteine synthase (EC 2.5.1.47, 2.5.1.65), no gene assigned.